beta-Alanine metabolism in Scheffersomyces stipitis
Subsystem of Pichia stipitis (ModelSEED/ModelSEEDDatabase), a genome-scale metabolic model of Scheffersomyces stipitis. It holds 9 reactions.

reaction | equation | compartment | EC | gene rule | PMID
spermidine:oxygen oxidoreductase (spermidine-forming) | H2O + Oxygen + Spermine -> H2O2 + Spermidine + 3-Aminopropanal | c | - | - | -
Spermidine:(acceptor) oxidoreductase | H2O + Oxygen + Spermidine -> H2O2 + 1,3-Diaminopropane + 4-Aminobutyraldehyde | c | - | - | -
primary-amine oxidase | H2O + Oxygen + 1,3-Diaminopropane -> H2O2 + NH3 + 3-Aminopropanal | c | - | - | -
3-aminopropanal:NAD+ oxidoreductase | H2O + NAD+ + 3-Aminopropanal -> NADH + H+ + beta-Alanine | c | - | - | -
beta-alanine:2-oxoglutarate aminotransferase | 2-Oxoglutarate + beta-Alanine -> L-Glutamate + 3-Oxopropanoate | c | - | - | -
3-Oxopropanoate:NAD+ oxidoreductase (decarboxylating, | NAD+ + CoA + 3-Oxopropanoate -> NADH + H+ + Acetyl-CoA + CO2 | c | - | - | -
(R)-Pantoate:beta-alanine ligase (AMP-forming) | ATP + beta-Alanine + (R)-Pantoate -> Diphosphate + AMP + Pantothenate | c | - | - | -
4-aminobutanal:NAD+ 1-oxidoreductase | H2O + NAD+ + 4-Aminobutyraldehyde <-> NADH + H+ + 4-Aminobutanoate | c | - | - | -
L-aspartate 1-carboxy-lyase (beta-alanine-forming) | L-Aspartate -> CO2 + beta-Alanine | c | - | - | -